One subsystem of PJ (cumbof/muODE), a genome-scale metabolic model of an organism or community that the file does not name: 5 reactions and 1 gene.

- Glucose-1-phosphate ⇌ D-glucose-6-phosphate in the cytosol. alpha-D-Glucose 1-phosphate 1,6-phosphomutase (EC 5.4.2.2), encoded by CP102285_1_363.
- Ribose 1-phosphate ⇌ ribose-5-phosphate in the cytosol. D-Ribose 1,5-phosphomutase (EC 5.4.2.2), encoded by CP102285_1_363.
- alpha-D-Hexose 1-phosphate ⇌ alpha-D-Hexose 6-phosphate in the cytosol. alpha-D-Hexose 1-phosphate 1,6-phosphomutase (EC 5.4.2.2), encoded by CP102285_1_363.
- Glucose-1-phosphate ⇌ beta-D-Glucose 6-phosphate in the cytosol. alpha-D-glucose 1,6-phosphomutase (EC 5.4.2.2), encoded by CP102285_1_363.
- Ribose 1-phosphate ⇌ alpha-D-Ribose 5-phosphate in the cytosol. D-Ribose 1,5-phosphomutase (EC 5.4.2.2), encoded by CP102285_1_363.

Subsystem: glucosylglycerol biosynthesis